One subsystem of Gut microbiome atlas model msp_1088, a genome-scale metabolic model of Sutterella sp. UBA1442 (metagenomic species pangenome msp_1088): 5 reactions.
The model file names no subsystems; reactions are grouped by the subsystem or pathway that their identifiers have in BiGG, VMH, KEGG or MetaCyc, so a group may be only a fragment of its pathway.

- 4-Carboxy-4-hydroxy-2-oxoadipate -> Pyruvate + Oxaloacetate in the cytosol. 4-Hydroxy-4-carboxymethyl-2-oxoglutarate pyruvate-lyase (EC 4.1.3.17), no gene assigned.
- 2 Pyruvate -> Parapyruvate in the cytosol. 4-Hydroxy-4-methyl-2-oxoglutarate pyruvate-lyase (EC 4.1.3.17), no gene assigned.
- H+ + Glutaconyl-1-CoA -> CO2 + Crotonyl-CoA in the cytosol. Glutaconyl-1-CoA carboxy-lyase (EC 4.1.1.70), no gene assigned.
- H+ + 4-Carboxymuconolactone <-> CO2 + 3-oxoadipate-enol-lactone in the cytosol. 4-Carboxymuconolactone carboxy-lyase (EC 4.1.1.44), no gene assigned.
- H2O + 3-oxoadipate-enol-lactone -> H+ + 3-Oxoadipate in the cytosol. 4-Carboxymethylbut-3-en-4-olide enol-lactonohydrolase (EC 3.1.1.24), no gene assigned.

Subsystem: Benzoate degradation